Butanoate metabolism - Blattabacterium sp. (Nauphoeta cinerea)
KEGG pathway blu00650
Organism: Blattabacterium sp. (Nauphoeta cinerea) (Prokaryotes > Bacteria > Bacteroidota > Blattabacterium)
Projected from a reference pathway through KEGG orthologs, so not all of it need apply to this organism.
Class: Metabolism > Carbohydrate metabolism

Reactions:
  Succinate semialdehyde => Succinate. Succinate semialdehyde + NAD+ + H2O <=> Succinate + NADH + H+ (R00713, EC 1.2.1.16). Catalysed by succinate-semialdehyde dehydrogenase / glutarate-semialdehyde dehydrogenase: K645_581.
  Succinate semialdehyde => Succinate. Succinate semialdehyde + NADP+ + H2O <=> Succinate + NADPH + H+ (R00714, EC 1.2.1.16, 1.2.1.79). Catalysed by succinate-semialdehyde dehydrogenase / glutarate-semialdehyde dehydrogenase: K645_581.
  Succinate <=> Fumarate. Quinone + Succinate <=> Hydroquinone + Fumarate (R02164, EC 1.3.5.1). Catalysed by succinate dehydrogenase flavoprotein subunit: K645_751; succinate dehydrogenase iron-sulfur subunit: K645_756; succinate dehydrogenase cytochrome b subunit: K645_746.
  Pyruvate => (S)-2-Acetolactate. (S)-2-Acetolactate + CO2 <=> 2 Pyruvate (R00226, EC 2.2.1.6). Catalysed by acetolactate synthase I/II/III large subunit: K645_2616.
